target_model_Cluster22_t1pks (kaist-sbml/gem): Drug metabolism - cytochrome P450
Organism: an organism or community that the file does not name
4 reactions and 9 genes.

reaction | equation | compartment | EC | gene rule | PMID
4-hydroxy-5-phenyltetrahydro-1,3-oxazin-2-one:NAD+ oxidoreductase | NADH + H+ + 5-Phenyl-1,3-oxazinane-2,4-dione <-> 4-Hydroxy-5-phenyltetrahydro-1,3-oxazin-2-one + NAD+ | cytoplasm | - | XNR_RS12315 or XNR_RS28890 | -
2-phenyl-1,3-propanediol monocarbamate:NAD+ oxidoreductase | NADH + 3-Carbamoyl-2-phenylpropionaldehyde + H+ <-> 2-Phenyl-1,3-propanediol monocarbamate + NAD+ | cytoplasm | - | XNR_RS12315 or XNR_RS28890 | -
4-glutathionyl cyclophosphamide hydrolase | Aldophosphamide + Reduced glutathione <-> H2O + 4-Glutathionyl cyclophosphamide | cytoplasm | - | XNR_RS07385 or XNR_RS26330 or XNR_RS23985 or XNR_RS27410 or XNR_RS21335 or XNR_RS24540 or XNR_RS27710 | -
alcophosphamide:NAD+ oxidoreductase | NADH + H+ + Aldophosphamide <-> Alcophosphamide + NAD+ | cytoplasm | - | XNR_RS12315 or XNR_RS28890 | -